Pathway: Two-component system - Burkholderia thailandensis H0587
KEGG pathway btz02020
Organism: Burkholderia thailandensis H0587 (Prokaryotes > Bacteria > Betaproteobacteria > Burkholderia)
Derived from the reference map by orthology, which does not show that the pathway is active here.
Class: Environmental Information Processing > Signal transduction

[Interactions and regulation (reference wiring, genes placed by orthology)]
- Orthophosphate is linked to phoR (relation type not given).
- phoR activates phoB/BTL_3550 [phoB] by phosphorylation.

[Genes]
- phoR (BTL_2416): phosphate regulon sensor kinase PhoR [K07636; EC 2.7.13.3]
- phoB (BTL_2417): phosphate regulon transcriptional regulatory protein PhoB [K07657]
- BTL_3550: transcriptional regulatory , [K07657]
